Reactions with no subsystem in Saccharomyces cerevisiae S288C (part 20 of 20)
Subsystem of ecYeastGEM_HiT (SysBioChalmers/workshops), a genome-scale metabolic model of Saccharomyces cerevisiae S288C. It holds 4168 reactions and 1104 genes.

- phosphatidyl-L-serine (1-16:0, 2-18:1) [Golgi membrane] => phosphatidyl-L-serine (1-16:0, 2-18:1) [endoplasmic reticulum membrane]. phosphatidyl-L-serine (1-16:0, 2-18:1) transport, ER membrane-Golgi membrane (reversible), no gene assigned.
- phosphatidyl-L-serine (1-16:0, 2-18:1) [endoplasmic reticulum membrane] => phosphatidyl-L-serine (1-16:0, 2-18:1) [vacuolar membrane]. phosphatidyl-L-serine (1-16:0, 2-18:1) transport, ER membrane-vacuolar membrane, no gene assigned.
- phosphatidyl-L-serine (1-16:0, 2-18:1) [vacuolar membrane] => phosphatidyl-L-serine (1-16:0, 2-18:1) [endoplasmic reticulum membrane]. phosphatidyl-L-serine (1-16:0, 2-18:1) transport, ER membrane-vacuolar membrane (reversible), no gene assigned.
- phosphatidyl-L-serine (1-16:0, 2-18:1) [endoplasmic reticulum membrane] => phosphatidyl-L-serine (1-16:0, 2-18:1) [cell envelope]. phosphatidyl-L-serine (1-16:0, 2-18:1) transport, ER membrane-cell envelope, no gene assigned.
- phosphatidyl-L-serine (1-16:0, 2-18:1) [cell envelope] => phosphatidyl-L-serine (1-16:0, 2-18:1) [endoplasmic reticulum membrane]. phosphatidyl-L-serine (1-16:0, 2-18:1) transport, ER membrane-cell envelope (reversible), no gene assigned.
- phosphatidyl-L-serine (1-16:1, 2-18:1) [endoplasmic reticulum membrane] => phosphatidyl-L-serine (1-16:1, 2-18:1) [mitochondrial membrane]. phosphatidyl-L-serine (1-16:1, 2-18:1) transport, ER membrane-mitochondrial membrane, no gene assigned.
- phosphatidyl-L-serine (1-16:1, 2-18:1) [mitochondrial membrane] => phosphatidyl-L-serine (1-16:1, 2-18:1) [endoplasmic reticulum membrane]. phosphatidyl-L-serine (1-16:1, 2-18:1) transport, ER membrane-mitochondrial membrane (reversible), no gene assigned.
- phosphatidyl-L-serine (1-16:1, 2-18:1) [endoplasmic reticulum membrane] => phosphatidyl-L-serine (1-16:1, 2-18:1) [Golgi membrane]. phosphatidyl-L-serine (1-16:1, 2-18:1) transport, ER membrane-Golgi membrane, no gene assigned.
- phosphatidyl-L-serine (1-16:1, 2-18:1) [Golgi membrane] => phosphatidyl-L-serine (1-16:1, 2-18:1) [endoplasmic reticulum membrane]. phosphatidyl-L-serine (1-16:1, 2-18:1) transport, ER membrane-Golgi membrane (reversible), no gene assigned.
- phosphatidyl-L-serine (1-16:1, 2-18:1) [endoplasmic reticulum membrane] => phosphatidyl-L-serine (1-16:1, 2-18:1) [vacuolar membrane]. phosphatidyl-L-serine (1-16:1, 2-18:1) transport, ER membrane-vacuolar membrane, no gene assigned.
- phosphatidyl-L-serine (1-16:1, 2-18:1) [vacuolar membrane] => phosphatidyl-L-serine (1-16:1, 2-18:1) [endoplasmic reticulum membrane]. phosphatidyl-L-serine (1-16:1, 2-18:1) transport, ER membrane-vacuolar membrane (reversible), no gene assigned.
- phosphatidyl-L-serine (1-16:1, 2-18:1) [endoplasmic reticulum membrane] => phosphatidyl-L-serine (1-16:1, 2-18:1) [cell envelope]. phosphatidyl-L-serine (1-16:1, 2-18:1) transport, ER membrane-cell envelope, no gene assigned.
- phosphatidyl-L-serine (1-16:1, 2-18:1) [cell envelope] => phosphatidyl-L-serine (1-16:1, 2-18:1) [endoplasmic reticulum membrane]. phosphatidyl-L-serine (1-16:1, 2-18:1) transport, ER membrane-cell envelope (reversible), no gene assigned.
- phosphatidyl-L-serine (1-18:0, 2-18:1) [endoplasmic reticulum membrane] => phosphatidyl-L-serine (1-18:0, 2-18:1) [mitochondrial membrane]. phosphatidyl-L-serine (1-18:0, 2-18:1) transport, ER membrane-mitochondrial membrane, no gene assigned.
- phosphatidyl-L-serine (1-18:0, 2-18:1) [mitochondrial membrane] => phosphatidyl-L-serine (1-18:0, 2-18:1) [endoplasmic reticulum membrane]. phosphatidyl-L-serine (1-18:0, 2-18:1) transport, ER membrane-mitochondrial membrane (reversible), no gene assigned.
- phosphatidyl-L-serine (1-18:0, 2-18:1) [endoplasmic reticulum membrane] => phosphatidyl-L-serine (1-18:0, 2-18:1) [Golgi membrane]. phosphatidyl-L-serine (1-18:0, 2-18:1) transport, ER membrane-Golgi membrane, no gene assigned.
- phosphatidyl-L-serine (1-18:0, 2-18:1) [Golgi membrane] => phosphatidyl-L-serine (1-18:0, 2-18:1) [endoplasmic reticulum membrane]. phosphatidyl-L-serine (1-18:0, 2-18:1) transport, ER membrane-Golgi membrane (reversible), no gene assigned.
- phosphatidyl-L-serine (1-18:0, 2-18:1) [endoplasmic reticulum membrane] => phosphatidyl-L-serine (1-18:0, 2-18:1) [vacuolar membrane]. phosphatidyl-L-serine (1-18:0, 2-18:1) transport, ER membrane-vacuolar membrane, no gene assigned.
- phosphatidyl-L-serine (1-18:0, 2-18:1) [vacuolar membrane] => phosphatidyl-L-serine (1-18:0, 2-18:1) [endoplasmic reticulum membrane]. phosphatidyl-L-serine (1-18:0, 2-18:1) transport, ER membrane-vacuolar membrane (reversible), no gene assigned.
- phosphatidyl-L-serine (1-18:0, 2-18:1) [endoplasmic reticulum membrane] => phosphatidyl-L-serine (1-18:0, 2-18:1) [cell envelope]. phosphatidyl-L-serine (1-18:0, 2-18:1) transport, ER membrane-cell envelope, no gene assigned.
- phosphatidyl-L-serine (1-18:0, 2-18:1) [cell envelope] => phosphatidyl-L-serine (1-18:0, 2-18:1) [endoplasmic reticulum membrane]. phosphatidyl-L-serine (1-18:0, 2-18:1) transport, ER membrane-cell envelope (reversible), no gene assigned.
- phosphatidyl-L-serine (1-18:1, 2-18:1) [endoplasmic reticulum membrane] => phosphatidyl-L-serine (1-18:1, 2-18:1) [mitochondrial membrane]. phosphatidyl-L-serine (1-18:1, 2-18:1) transport, ER membrane-mitochondrial membrane, no gene assigned.
- phosphatidyl-L-serine (1-18:1, 2-18:1) [mitochondrial membrane] => phosphatidyl-L-serine (1-18:1, 2-18:1) [endoplasmic reticulum membrane]. phosphatidyl-L-serine (1-18:1, 2-18:1) transport, ER membrane-mitochondrial membrane (reversible), no gene assigned.
- phosphatidyl-L-serine (1-18:1, 2-18:1) [endoplasmic reticulum membrane] => phosphatidyl-L-serine (1-18:1, 2-18:1) [Golgi membrane]. phosphatidyl-L-serine (1-18:1, 2-18:1) transport, ER membrane-Golgi membrane, no gene assigned.
- phosphatidyl-L-serine (1-18:1, 2-18:1) [Golgi membrane] => phosphatidyl-L-serine (1-18:1, 2-18:1) [endoplasmic reticulum membrane]. phosphatidyl-L-serine (1-18:1, 2-18:1) transport, ER membrane-Golgi membrane (reversible), no gene assigned.
- phosphatidyl-L-serine (1-18:1, 2-18:1) [endoplasmic reticulum membrane] => phosphatidyl-L-serine (1-18:1, 2-18:1) [vacuolar membrane]. phosphatidyl-L-serine (1-18:1, 2-18:1) transport, ER membrane-vacuolar membrane, no gene assigned.
- phosphatidyl-L-serine (1-18:1, 2-18:1) [vacuolar membrane] => phosphatidyl-L-serine (1-18:1, 2-18:1) [endoplasmic reticulum membrane]. phosphatidyl-L-serine (1-18:1, 2-18:1) transport, ER membrane-vacuolar membrane (reversible), no gene assigned.
- phosphatidyl-L-serine (1-18:1, 2-18:1) [endoplasmic reticulum membrane] => phosphatidyl-L-serine (1-18:1, 2-18:1) [cell envelope]. phosphatidyl-L-serine (1-18:1, 2-18:1) transport, ER membrane-cell envelope, no gene assigned.
- phosphatidyl-L-serine (1-18:1, 2-18:1) [cell envelope] => phosphatidyl-L-serine (1-18:1, 2-18:1) [endoplasmic reticulum membrane]. phosphatidyl-L-serine (1-18:1, 2-18:1) transport, ER membrane-cell envelope (reversible), no gene assigned.
- cholesterol [endoplasmic reticulum] => cholesterol [endoplasmic reticulum membrane]. Probable ATP-dependent permease, encoded by ADP1 [YCR011C].
- cholesterol [endoplasmic reticulum membrane] => cholesterol [endoplasmic reticulum]. Probable ATP-dependent permease (reversible), encoded by ADP1 [YCR011C].
- Zn(2+) [cytoplasm] => Zn(2+) [endoplasmic reticulum]. Zinc transporter YKE4, encoded by YKE4 [YIL023C].
- Zn(2+) [endoplasmic reticulum] => Zn(2+) [cytoplasm]. Zinc transporter YKE4 (reversible), encoded by YKE4 [YIL023C].
- Zn(2+) [mitochondrion] => Zn(2+) [vacuole]. Zinc transporter YKE4, encoded by ZRC1 [YMR243C] or COT1 [YOR316C].
- Zn(2+) [vacuole] => Zn(2+) [mitochondrion]. Zinc transporter YKE4 (reversible), encoded by ZRC1 [YMR243C] or COT1 [YOR316C].
- Mg(2+) [cytoplasm] => Mg(2+) [mitochondrion]. Magnesium transporter MRS2, mitochondrial (RNA-splicing protein MRS2), encoded by MRS2 [YOR334W] or MFM1 [YPL060W].
- Mg(2+) [mitochondrion] => Mg(2+) [cytoplasm]. Magnesium transporter MRS2, mitochondrial (RNA-splicing protein MRS2) (reversible), encoded by MRS2 [YOR334W] or MFM1 [YPL060W].
- ATP [mitochondrion] + H2O [mitochondrion] + porphyrin [mitochondrion] => ADP [mitochondrion] + H+ [mitochondrion] + phosphate [mitochondrion] + porphyrin [cytoplasm]. Iron-sulfur clusters transporter ATM1, mitochondrial, encoded by ATM1 [YMR301C].
- ADP [mitochondrion] + H+ [mitochondrion] + phosphate [mitochondrion] + porphyrin [cytoplasm] => ATP [mitochondrion] + H2O [mitochondrion] + porphyrin [mitochondrion]. Iron-sulfur clusters transporter ATM1, mitochondrial (reversible), encoded by ATM1 [YMR301C].
- glycerol 2-phosphate(2-) [extracellular] => glycerol 2-phosphate(2-) [cytoplasm]. glycerol 2-phosphate(2-) transport, no gene assigned.
- H2O + glycerol 2-phosphate(2-) => glycerol + phosphate in the cytoplasm. Glycerol-2-phosphate phosphohydrolase (EC 3.1.3.19), no gene assigned.
- glycerol 2-phosphate(2-) [cytoplasm] => glycerol 2-phosphate(2-) [extracellular]. glycerol 2-phosphate(2-) transport (reversible), no gene assigned.
- H+ [extracellular] + O-phospho-L-threonine [extracellular] => H+ [cytoplasm] + O-phospho-L-threonine [cytoplasm]. L-Threonine phosphate transport in via proton symport, no gene assigned.
- H2O + O-phospho-L-threonine => L-threonine + phosphate in the cytoplasm. acid phosphatase / phosphotransferase (EC 3.1.3.-), no gene assigned.
- H+ [cytoplasm] + O-phospho-L-threonine [cytoplasm] => H+ [extracellular] + O-phospho-L-threonine [extracellular]. L-Threonine phosphate transport in via proton symport (reversible), no gene assigned.
- H2O + guanosine 2'-monophosphate => guanosine + phosphate in the cytoplasm. alkaline phosphatase (EC 3.1.3.-), no gene assigned.
- H+ [extracellular] + guanosine 2'-monophosphate [extracellular] => H+ [cytoplasm] + guanosine 2'-monophosphate [cytoplasm]. Guanosine transport via proton symport, no gene assigned.
- H+ [cytoplasm] + guanosine 2'-monophosphate [cytoplasm] => H+ [extracellular] + guanosine 2'-monophosphate [extracellular]. Guanosine transport via proton symport (reversible), no gene assigned.
- H2O + 3'-GMP => guanosine + phosphate in the cytoplasm. Guanosine 3'-phosphate phosphohydrolase (EC 3.1.3.6), no gene assigned.
- H+ [extracellular] + 3'-GMP [extracellular] => H+ [cytoplasm] + 3'-GMP [cytoplasm]. Guanosine transport via proton symport(for 3'-GMP), no gene assigned.
- H+ [cytoplasm] + 3'-GMP [cytoplasm] => H+ [extracellular] + 3'-GMP [extracellular]. Guanosine transport via proton symport(for 3'-GMP) (reversible), no gene assigned.
- H+ [extracellular] + 2-phosphoglycolate [extracellular] => H+ [cytoplasm] + 2-phosphoglycolate [cytoplasm]. 2-Phosphoglycolate transport in/out via proton symport, no gene assigned.
- H2O + 2-phosphoglycolate => phosphate + glycolate in the cytoplasm. 2-phosphoglycolate phosphohydrolase (EC 3.1.3.18), no gene assigned.
- H+ [cytoplasm] + 2-phosphoglycolate [cytoplasm] => H+ [extracellular] + 2-phosphoglycolate [extracellular]. 2-Phosphoglycolate transport in/out via proton symport (reversible), no gene assigned.
- H2O + cysteamine S-phosphate => phosphate + cysteamine in the cytoplasm. alkaline phosphatase (EC 3.1.3.-), no gene assigned.
- oxygen + cysteamine => H+ + hypotaurine in the cytoplasm. Cysteamine:oxygen oxidoreductase (EC 1.13.11.19), no gene assigned.
- H2O + NAD + hypotaurine => H+ + NADH + taurine in the cytoplasm. hypotaurine:NAD+ oxidoreductase (EC 1.8.1.3), no gene assigned.
- H+ [cytoplasm] + cysteamine [cytoplasm] => H+ [extracellular] + cysteamine [extracellular]. Cysteamine transport via proton antiport (reversible), no gene assigned.
- H+ [extracellular] + cysteamine [extracellular] => H+ [cytoplasm] + cysteamine [cytoplasm]. Cysteamine transport via proton antiport, no gene assigned.
- cysteamine S-phosphate [extracellular] => cysteamine S-phosphate [cytoplasm]. cysteamine S-phosphate transport via proton symport, no gene assigned.
- cysteamine S-phosphate [cytoplasm] => cysteamine S-phosphate [extracellular]. cysteamine S-phosphate transport via proton symport (reversible), no gene assigned.
- H2O + uridine 2'-phosphate => phosphate + uridine in the cytoplasm. alkaline phosphatase (EC 3.1.3.-), no gene assigned.
- H+ [extracellular] + uridine 2'-phosphate [extracellular] => H+ [cytoplasm] + uridine 2'-phosphate [cytoplasm]. Uridine 2'-phosphate transport in via proton symport, no gene assigned.
- H+ [cytoplasm] + uridine 2'-phosphate [cytoplasm] => H+ [extracellular] + uridine 2'-phosphate [extracellular]. Uridine 2'-phosphate transport in via proton symport (reversible), no gene assigned.
- H2O + 3'-UMP => phosphate + uridine in the cytoplasm. Uridine 3'-monophosphate phosphohydrolase (EC 3.1.3.6), no gene assigned.
- H+ [extracellular] + 3'-UMP [extracellular] => H+ [cytoplasm] + 3'-UMP [cytoplasm]. 3'-UMP transport in via proton symport, no gene assigned.
- H+ [cytoplasm] + 3'-UMP [cytoplasm] => H+ [extracellular] + 3'-UMP [extracellular]. 3'-UMP transport in via proton symport (reversible), no gene assigned.
- H+ [extracellular] + Gly-Met [extracellular] => H+ [cytoplasm] + Gly-Met [cytoplasm]. Gly-Met transport via proton symport, no gene assigned.
- H+ [cytoplasm] + Gly-Met [cytoplasm] => H+ [vacuole] + Gly-Met [vacuole]. Gly-Met transport via proton symport, no gene assigned.
- H2O + Gly-Met => L-methionine + L-glycine in the vacuole. dipeptidase (EC 3.4.13.18), no gene assigned.
- H+ [vacuole] + Gly-Met [vacuole] => H+ [cytoplasm] + Gly-Met [cytoplasm]. Gly-Met transport via proton symport (reversible), no gene assigned.
- H+ [cytoplasm] + Gly-Met [cytoplasm] => H+ [extracellular] + Gly-Met [extracellular]. Gly-Met transport via proton symport (reversible), no gene assigned.
- N-phosphocreatine => phosphate + creatinine in the cytoplasm. R07420, no gene assigned.
- H+ [cytoplasm] + creatinine [cytoplasm] => H+ [extracellular] + creatinine [extracellular]. creatinine transport (reversible), no gene assigned.
- H+ [extracellular] + creatinine [extracellular] => H+ [cytoplasm] + creatinine [cytoplasm]. creatinine transport, no gene assigned.
- H+ [extracellular] + N-phosphocreatine [extracellular] => H+ [cytoplasm] + N-phosphocreatine [cytoplasm]. N-phosphocreatine transport, no gene assigned.
- H+ [cytoplasm] + N-phosphocreatine [cytoplasm] => H+ [extracellular] + N-phosphocreatine [extracellular]. N-phosphocreatine transport (reversible), no gene assigned.
- H2O + O(4)-phospho-L-tyrosine => L-tyrosine + phosphate in the cytoplasm. acid phosphatase / phosphotransferase, no gene assigned.
- H+ [extracellular] + triphosphate [extracellular] => H+ [cytoplasm] + triphosphate [cytoplasm]. Tripolyphosphate transport in via proton symport, no gene assigned.
- H+ [cytoplasm] + triphosphate [cytoplasm] => H+ [extracellular] + triphosphate [extracellular]. Tripolyphosphate transport in via proton symport (reversible), no gene assigned.
- H2O + triphosphate => pmet_r_4403 in the cytoplasm. Triphosphate phosphohydrolase (arm), encoded by PPX1 [YHR201C] or PPN1 [YDR452W].
- H2O + cytidine 2'-phosphate => cytidine + phosphate in the cytoplasm. alkaline phosphatase (EC 3.1.3.-), no gene assigned.
- H+ [extracellular] + cytidine 2'-phosphate [extracellular] => H+ [cytoplasm] + cytidine 2'-phosphate [cytoplasm]. Cytidine- 2'- Monophosphate transport in via proton symport, no gene assigned.
- H+ [cytoplasm] + cytidine 2'-phosphate [cytoplasm] => H+ [extracellular] + cytidine 2'-phosphate [extracellular]. Cytidine- 2'- Monophosphate transport in via proton symport (reversible), no gene assigned.
- H2O + 2',3'-cyclic UMP => H+ + uridine 2'-phosphate in the cytoplasm. cyclic phosphodiesterase (EC 3.1.4.37), no gene assigned.
- H+ [extracellular] + 2',3'-cyclic UMP [extracellular] => H+ [cytoplasm] + 2',3'-cyclic UMP [cytoplasm]. 2',3'-Cyclic UMP transport in via proton symport, no gene assigned.
- H+ [cytoplasm] + 2',3'-cyclic UMP [cytoplasm] => H+ [extracellular] + 2',3'-cyclic UMP [extracellular]. 2',3'-Cyclic UMP transport in via proton symport (reversible), no gene assigned.
- H2O + 3-sulfino-L-alanine => L-alanine + sulphite in the cytoplasm. 3-Sulfino-L-alanine 4-carboxy-lyase (EC 3.13.1.-), no gene assigned.
- H+ [extracellular] + 3-sulfino-L-alanine [extracellular] => H+ [cytoplasm] + 3-sulfino-L-alanine [cytoplasm]. 3-Sulfino-L-alanine transport via proton antiport, no gene assigned.
- H+ [cytoplasm] + 3-sulfino-L-alanine [cytoplasm] => H+ [extracellular] + 3-sulfino-L-alanine [extracellular]. 3-Sulfino-L-alanine transport via proton antiport (reversible), no gene assigned.
- H2O + 3'-AMP => adenosine + phosphate in the cytoplasm. adenosine 3'-phosphate phosphohydrolase (EC 3.1.3.6), no gene assigned.
- 3'-AMP [extracellular] => 3'-AMP [cytoplasm]. 3AMP transport via diffusion (extracellular to periplasm), no gene assigned.
- 3'-AMP [cytoplasm] => 3'-AMP [extracellular]. 3AMP transport via diffusion (extracellular to periplasm) (reversible), no gene assigned.
- H2O + 6-O-alpha-D-glucopyranosyl-D-fructofuranose => D-fructose + D-glucose in the cytoplasm. alpha-glucosidase (EC 3.2.1.20), no gene assigned.
- H+ [extracellular] + 6-O-alpha-D-glucopyranosyl-D-fructofuranose [extracellular] => H+ [cytoplasm] + 6-O-alpha-D-glucopyranosyl-D-fructofuranose [cytoplasm]. Palatinose transport in via proton symport, no gene assigned.
- H+ [cytoplasm] + 6-O-alpha-D-glucopyranosyl-D-fructofuranose [cytoplasm] => H+ [extracellular] + 6-O-alpha-D-glucopyranosyl-D-fructofuranose [extracellular]. Palatinose transport in via proton symport (reversible), no gene assigned.
- 2 ferricytochrome c [mitochondrion] + tetrathionate [cytoplasm] => 2 ferrocytochrome c [mitochondrion] + 2 thiosulfate [cytoplasm]. thiosulfate:ferricytochrome-c oxidoreductase (EC 1.8.2.2), no gene assigned.
- 2 ferrocytochrome c [mitochondrion] + 2 thiosulfate [cytoplasm] => 2 ferricytochrome c [mitochondrion] + tetrathionate [cytoplasm]. thiosulfate:ferricytochrome-c oxidoreductase (reversible) (EC 1.8.2.2), no gene assigned.
- tetrathionate [cytoplasm] => tetrathionate [extracellular]. etrathionate transport via diffusion (reversible), no gene assigned.
- tetrathionate [extracellular] => tetrathionate [cytoplasm]. etrathionate transport via diffusion, no gene assigned.
- thiosulfate [cytoplasm] => thiosulfate [extracellular]. thiosulfate transport (reversible), no gene assigned.
- thiosulfate [extracellular] => thiosulfate [cytoplasm]. thiosulfate transport, no gene assigned.
- H+ + NADPH + 5-dehydro-D-gluconate => NADP(+) + D-gluconate in the cytoplasm. D-Gluconate:NADP+ 5-oxidoreductase (EC 1.1.1.-, 1.1.1.69), no gene assigned.
- H+ [extracellular] + 5-dehydro-D-gluconate [extracellular] => H+ [cytoplasm] + 5-dehydro-D-gluconate [cytoplasm]. 5-Dehydro-D-gluconate transport via proton symport, no gene assigned.
- H+ [cytoplasm] + 5-dehydro-D-gluconate [cytoplasm] => H+ [extracellular] + 5-dehydro-D-gluconate [extracellular]. 5-Dehydro-D-gluconate transport via proton symport (reversible), no gene assigned.
- H2O + Ala-Asp => L-aspartate + L-alanine in the vacuole. dipeptidase (EC 3.4.13.18), no gene assigned.
- H+ [extracellular] + Ala-Asp [extracellular] => H+ [cytoplasm] + Ala-Asp [cytoplasm]. ala-L-asp-L transport via proton symport, no gene assigned.
- H+ [cytoplasm] + Ala-Asp [cytoplasm] => H+ [vacuole] + Ala-Asp [vacuole]. ala-L-asp-L transport via proton symport, no gene assigned.
- H+ [vacuole] + Ala-Asp [vacuole] => H+ [cytoplasm] + Ala-Asp [cytoplasm]. ala-L-asp-L transport via proton symport (reversible), no gene assigned.
- H+ [cytoplasm] + Ala-Asp [cytoplasm] => H+ [extracellular] + Ala-Asp [extracellular]. ala-L-asp-L transport via proton symport (reversible), no gene assigned.
- H2O + 2',3'-cyclic CMP => H+ + cytidine 2'-phosphate in the cytoplasm. cyclic phosphodiesterase (EC 3.1.4.37), no gene assigned.
- H+ [extracellular] + 2',3'-cyclic CMP [extracellular] => H+ [cytoplasm] + 2',3'-cyclic CMP [cytoplasm]. 2',3'-Cyclic CMP transport in via proton symport, no gene assigned.
- H+ [cytoplasm] + 2',3'-cyclic CMP [cytoplasm] => H+ [extracellular] + 2',3'-cyclic CMP [extracellular]. 2',3'-Cyclic CMP transport in via proton symport (reversible), no gene assigned.
- ATP + D-tagatose => ADP + H+ + D-tagatofuranose 6-phosphate in the cytoplasm. ATP:D-tagatose 6-phosphotransferase (EC 2.7.1.101), no gene assigned.
- D-tagatose [extracellular] => D-tagatose [cytoplasm]. D-tagatose uptake via diffusion, no gene assigned.
- D-tagatose [cytoplasm] => D-tagatose [extracellular]. D-tagatose uptake via diffusion (reversible), no gene assigned.
- H+ [extracellular] + Ala-Gln [extracellular] => H+ [cytoplasm] + Ala-Gln [cytoplasm]. Ala-Gln transport via proton symport, no gene assigned.
- H+ [cytoplasm] + Ala-Gln [cytoplasm] => H+ [vacuole] + Ala-Gln [vacuole]. Ala-Gln transport via proton symport, no gene assigned.
- H2O + Ala-Gln => L-glutamine + L-alanine in the vacuole. cytosol nonspecific dipeptidase (EC 3.4.13.18), no gene assigned.
- H+ [vacuole] + Ala-Gln [vacuole] => H+ [cytoplasm] + Ala-Gln [cytoplasm]. Ala-Gln transport via proton symport (reversible), no gene assigned.
- H+ [cytoplasm] + Ala-Gln [cytoplasm] => H+ [extracellular] + Ala-Gln [extracellular]. Ala-Gln transport via proton symport (reversible), no gene assigned.
- H+ [cytoplasm] + Ala-Glu [cytoplasm] => H+ [vacuole] + Ala-Glu [vacuole]. L-alanyl-L-glutamate transport in via proton symport, no gene assigned.
- H2O + Ala-Glu => L-glutamate + L-alanine in the vacuole. L-alanyl-gamma-L-glutamate peptidase (EC 3.4.13.18), no gene assigned.
- H+ [vacuole] + Ala-Glu [vacuole] => H+ [cytoplasm] + Ala-Glu [cytoplasm]. L-alanyl-L-glutamate transport in via proton symport (reversible), no gene assigned.
- H+ [cytoplasm] + Ala-Glu [cytoplasm] => H+ [extracellular] + Ala-Glu [extracellular]. L-alanyl-L-glutamate transport in via proton symport (reversible), no gene assigned.
- H+ [extracellular] + Ala-Glu [extracellular] => H+ [cytoplasm] + Ala-Glu [cytoplasm]. L-alanyl-L-glutamate transport in via proton symport, no gene assigned.
- H+ [cytoplasm] + Ala-Thr [cytoplasm] => H+ [vacuole] + Ala-Thr [vacuole]. Ala-Thr transport via proton symport, no gene assigned.
- H2O + Ala-Thr => L-alanine + L-threonine in the vacuole. Cytosol non-specific dipeptidase (EC 3.4.13.18), no gene assigned.
- H+ [vacuole] + Ala-Thr [vacuole] => H+ [cytoplasm] + Ala-Thr [cytoplasm]. Ala-Thr transport via proton symport (reversible), no gene assigned.
- H+ [cytoplasm] + Ala-Thr [cytoplasm] => H+ [extracellular] + Ala-Thr [extracellular]. Ala-Thr transport via proton symport (extracellular to cytosol) (reversible), no gene assigned.
- H+ [extracellular] + Ala-Thr [extracellular] => H+ [cytoplasm] + Ala-Thr [cytoplasm]. Ala-Thr transport via proton symport (extracellular to cytosol), no gene assigned.
- H+ [extracellular] + Gly-Asn [extracellular] => H+ [cytoplasm] + Gly-Asn [cytoplasm]. Gly-Asn transport via proton symport (extracellular to cytosol), no gene assigned.
- H+ [cytoplasm] + Gly-Asn [cytoplasm] => H+ [vacuole] + Gly-Asn [vacuole]. Gly-Asn transport via proton symport, no gene assigned.
- H2O + Gly-Asn => L-asparagine + L-glycine in the vacuole. Cytosol non-specific dipeptidase (EC 3.4.13.18), no gene assigned.
- H+ [vacuole] + Gly-Asn [vacuole] => H+ [cytoplasm] + Gly-Asn [cytoplasm]. Gly-Asn transport via proton symport (reversible), no gene assigned.
- H+ [cytoplasm] + Gly-Asn [cytoplasm] => H+ [extracellular] + Gly-Asn [extracellular]. Gly-Asn transport via proton symport (extracellular to cytosol) (reversible), no gene assigned.
- glycerol 1-phosphate [extracellular] => glycerol 1-phosphate [cytoplasm]. glycerol 1-phosphate transport, no gene assigned.
- glycerol 1-phosphate [cytoplasm] => glycerol 1-phosphate [extracellular]. glycerol 1-phosphate transport (reversible), no gene assigned.
- H2O + glycerol 1-phosphate => pmet_r_4435 in the cytoplasm. glycerol-1-phosphate phosphohydrolase (arm), encoded by GPP1 [YIL053W] or GPP2 [YER062C].
- H2O + L-cysteate => ammonium + pyruvate + sulphite in the cytoplasm. L-cysteate bisulfite-lyase (deaminating) (EC 4.4.1.25), no gene assigned.
- H2O + 2',3'-cyclic GMP => H+ + guanosine 2'-monophosphate in the cytoplasm. cyclic phosphodiesterase (EC 3.1.4.37), no gene assigned.
- H2O + thymidine 3'-monophosphate => phosphate + thymidine in the cytoplasm. deoxynucleotide 3'-phosphatase (EC 3.1.3.34), no gene assigned.
- H2O + Ala-His => L-histidine + L-alanine in the vacuole. Cytosol non-specific dipeptidase (EC 3.4.13.18), no gene assigned.
- H2O + Gly-Gln => L-glutamine + L-glycine in the vacuole. Cytosol non-specific dipeptidase (EC 3.4.13.18), no gene assigned.
- H+ [extracellular] + L-cysteate [extracellular] => H+ [cytoplasm] + L-cysteate [cytoplasm]. L-Cysteate transport via proton symport, no gene assigned.
- H+ [cytoplasm] + L-cysteate [cytoplasm] => H+ [extracellular] + L-cysteate [extracellular]. L-Cysteate transport via proton symport (reversible), no gene assigned.
- H+ [extracellular] + 2-hydroxyethane-1-sulfonate [extracellular] => H+ [cytoplasm] + 2-hydroxyethane-1-sulfonate [cytoplasm]. 2-Hydroxyethanesulfonate transport via proton symport, no gene assigned.
- H+ [cytoplasm] + 2-hydroxyethane-1-sulfonate [cytoplasm] => H+ [extracellular] + 2-hydroxyethane-1-sulfonate [extracellular]. 2-Hydroxyethanesulfonate transport via proton symport (reversible), no gene assigned.
- H+ [extracellular] + Gly-Gln [extracellular] => H+ [cytoplasm] + Gly-Gln [cytoplasm]. Gly-Gln transport via proton symport, no gene assigned.
- H+ [cytoplasm] + Gly-Gln [cytoplasm] => H+ [vacuole] + Gly-Gln [vacuole]. Gly-Gln transport via proton symport, no gene assigned.
- H+ [vacuole] + Gly-Gln [vacuole] => H+ [cytoplasm] + Gly-Gln [cytoplasm]. Gly-Gln transport via proton symport (reversible), no gene assigned.
- H+ [cytoplasm] + Gly-Gln [cytoplasm] => H+ [extracellular] + Gly-Gln [extracellular]. Gly-Gln transport via proton symport (reversible), no gene assigned.
- H+ [extracellular] + O(4)-phospho-L-tyrosine [extracellular] => H+ [cytoplasm] + O(4)-phospho-L-tyrosine [cytoplasm]. Phosphotyrosine transport via proton symport, no gene assigned.
- H+ [cytoplasm] + O(4)-phospho-L-tyrosine [cytoplasm] => H+ [extracellular] + O(4)-phospho-L-tyrosine [extracellular]. Phosphotyrosine transport via proton symport (reversible), no gene assigned.
- H+ [extracellular] + Ala-His [extracellular] => H+ [cytoplasm] + Ala-His [cytoplasm]. Ala-His transport via proton symport, no gene assigned.
- H+ [cytoplasm] + Ala-His [cytoplasm] => H+ [vacuole] + Ala-His [vacuole]. Ala-His transport via proton symport, no gene assigned.
- H+ [vacuole] + Ala-His [vacuole] => H+ [cytoplasm] + Ala-His [cytoplasm]. Ala-His transport via proton symport (reversible), no gene assigned.
- H+ [cytoplasm] + Ala-His [cytoplasm] => H+ [extracellular] + Ala-His [extracellular]. Ala-His transport via proton symport (reversible), no gene assigned.
- thymidine 3'-monophosphate [extracellular] => thymidine 3'-monophosphate [cytoplasm]. thymidine 3-monophosphate transport, no gene assigned.
- thymidine 3'-monophosphate [cytoplasm] => thymidine 3'-monophosphate [extracellular]. thymidine 3-monophosphate transport (reversible), no gene assigned.
- thymidine 5'-monophosphate [extracellular] => thymidine 5'-monophosphate [cytoplasm]. thymidine 5-monophosphate transport, no gene assigned.
- H2O + thymidine 5'-monophosphate => phosphate + thymidine in the cytoplasm. nucleotide-specific phosphatase (thymidine 5'-monophosphate), no gene assigned.
- thymidine 5'-monophosphate [cytoplasm] => thymidine 5'-monophosphate [extracellular]. thymidine 5-monophosphate transport (reversible), no gene assigned.
- H+ [extracellular] + Gly-Glu [extracellular] => H+ [cytoplasm] + Gly-Glu [cytoplasm]. Gly-Glu transport via proton symport (extracellular to cytosol), no gene assigned.
- H+ [cytoplasm] + Gly-Glu [cytoplasm] => H+ [vacuole] + Gly-Glu [vacuole]. Gly-Glu transport via proton symport (cytosol to vacuole), no gene assigned.
- H2O + Gly-Glu => L-glutamate + L-glycine in the vacuole. cytosol nonspecific dipeptidase (EC 3.4.13.18), no gene assigned.
- H+ [vacuole] + Gly-Glu [vacuole] => H+ [cytoplasm] + Gly-Glu [cytoplasm]. Gly-Glu transport via proton symport (cytosol to vacuole) (reversible), no gene assigned.
- H+ [cytoplasm] + Gly-Glu [cytoplasm] => H+ [extracellular] + Gly-Glu [extracellular]. Gly-Glu transport via proton symport (extracellular to cytosol) (reversible), no gene assigned.
- 2',3'-cyclic GMP [extracellular] => 2',3'-cyclic GMP [cytoplasm]. 23cGMP transport via diffusion (extracellular to periplasm), no gene assigned.
- 2',3'-cyclic GMP [cytoplasm] => 2',3'-cyclic GMP [extracellular]. 23cGMP transport via diffusion (extracellular to periplasm) (reversible), no gene assigned.
- H+ [extracellular] + 2-phospho-D-glyceric acid [extracellular] => 2-phospho-D-glyceric acid [cytoplasm] + H+ [cytoplasm]. D-Glycerate 2-phosphate transport in/out via proton symport, no gene assigned.
- 2-phospho-D-glyceric acid [cytoplasm] + H+ [cytoplasm] => H+ [extracellular] + 2-phospho-D-glyceric acid [extracellular]. D-Glycerate 2-phosphate transport in/out via proton symport (reversible), no gene assigned.
- H+ [extracellular] + 3-phosphonato-D-glycerate(3-) [extracellular] => 3-phosphonato-D-glycerate(3-) [cytoplasm] + H+ [cytoplasm]. 3-Phospho-D-glycerate transport in/out via proton symport, no gene assigned.
- 3-phosphonato-D-glycerate(3-) [cytoplasm] + H+ [cytoplasm] => H+ [extracellular] + 3-phosphonato-D-glycerate(3-) [extracellular]. 3-Phospho-D-glycerate transport in/out via proton symport (reversible), no gene assigned.
- D-glucose 1-phosphate [extracellular] => D-glucose 1-phosphate [cytoplasm]. D-glucose 1-phosphate transport via diffusion, no gene assigned.
- D-glucose 1-phosphate [cytoplasm] => D-glucose 1-phosphate [extracellular]. D-glucose 1-phosphate transport via diffusion (reversible), no gene assigned.
- carbamoyl phosphate [extracellular] => carbamoyl phosphate [cytoplasm]. carbamoyl phosphate nuclear transport via diffusion, no gene assigned.
- carbamoyl phosphate [cytoplasm] => carbamoyl phosphate [extracellular]. carbamoyl phosphate nuclear transport via diffusion (reversible), no gene assigned.
- H+ [extracellular] + 3-phospho-serine [extracellular] => 3-phospho-serine [cytoplasm] + H+ [cytoplasm]. O-Phospho-L-serine transport in via proton symport, no gene assigned.
- 3-phospho-serine [cytoplasm] + H+ [cytoplasm] => H+ [extracellular] + 3-phospho-serine [extracellular]. O-Phospho-L-serine transport in via proton symport (reversible), no gene assigned.
- D-mannose 6-phosphate [extracellular] => D-mannose 6-phosphate [cytoplasm]. Mannose 6-phosphate transport via diffusion (extracellular to periplasm), no gene assigned.
- D-mannose 6-phosphate [cytoplasm] => D-mannose 6-phosphate [extracellular]. Mannose 6-phosphate transport via diffusion (extracellular to periplasm) (reversible), no gene assigned.
- H+ [extracellular] + O-phosphoethanolamine [extracellular] => H+ [cytoplasm] + O-phosphoethanolamine [cytoplasm]. O-Phosphoryl-Ethanolamine transport in via proton symport, no gene assigned.
- H+ [cytoplasm] + O-phosphoethanolamine [cytoplasm] => H+ [extracellular] + O-phosphoethanolamine [extracellular]. O-Phosphoryl-Ethanolamine transport in via proton symport (reversible), no gene assigned.
- H+ [extracellular] + D-mannose 1-phosphate [extracellular] => D-mannose 1-phosphate [cytoplasm] + H+ [cytoplasm]. MAN1P transport in/out via proton symport, no gene assigned.
- D-mannose 1-phosphate [cytoplasm] + H+ [cytoplasm] => H+ [extracellular] + D-mannose 1-phosphate [extracellular]. MAN1P transport in/out via proton symport (reversible), no gene assigned.
- choline phosphate [extracellular] => choline phosphate [cytoplasm]. Choline phosphate intracellular transport, no gene assigned.
- choline phosphate [cytoplasm] => choline phosphate [extracellular]. Choline phosphate intracellular transport (reversible), no gene assigned.
- 2',3'-cyclic AMP [extracellular] => 2',3'-cyclic AMP [cytoplasm]. 23cAMP transport via diffusion (extracellular to periplasm), no gene assigned.
- 2',3'-cyclic AMP [cytoplasm] => 2',3'-cyclic AMP [extracellular]. 23cAMP transport via diffusion (extracellular to periplasm) (reversible), no gene assigned.
- D-Glucosamine [extracellular] => D-Glucosamine [cytoplasm]. D-glucosamine transport via diffusion (extracellular to periplasm), no gene assigned.
- D-Glucosamine [cytoplasm] => D-Glucosamine [extracellular]. D-glucosamine transport via diffusion (extracellular to periplasm) (reversible), no gene assigned.
- 2-deoxy-D-ribose [extracellular] => 2-deoxy-D-ribose [cytoplasm]. 2-deoxy-D-ribose transport, no gene assigned.
- 2-deoxy-D-ribose [cytoplasm] => 2-deoxy-D-ribose [extracellular]. 2-deoxy-D-ribose transport (reversible), no gene assigned.
- H+ [extracellular] + L-citrulline [extracellular] => H+ [cytoplasm] + L-citrulline [cytoplasm]. L-Citrulline transport in via proton symport, no gene assigned.
- H+ [cytoplasm] + L-citrulline [cytoplasm] => H+ [extracellular] + L-citrulline [extracellular]. L-Citrulline transport in via proton symport (reversible), no gene assigned.
- glycerone [extracellular] => glycerone [cytoplasm]. Dihydroxyacetone transport via facilitated diffusion, no gene assigned.
- glycerone [cytoplasm] => glycerone [extracellular]. Dihydroxyacetone transport via facilitated diffusion (reversible), no gene assigned.
- N-acetyl-L-glutamate [extracellular] => N-acetyl-L-glutamate [cytoplasm]. N-acetyl-L-glutamate transport, no gene assigned.
- N-acetyl-L-glutamate [cytoplasm] => N-acetyl-L-glutamate [mitochondrion]. N-acetyl-L-glutamate transport, no gene assigned.
- N-acetyl-L-glutamate [mitochondrion] => N-acetyl-L-glutamate [cytoplasm]. N-acetyl-L-glutamate transport (reversible), no gene assigned.
- N-acetyl-L-glutamate [cytoplasm] => N-acetyl-L-glutamate [extracellular]. N-acetyl-L-glutamate transport (reversible), no gene assigned.
- H+ [extracellular] + lipoamide [extracellular] => H+ [cytoplasm] + lipoamide [cytoplasm]. Lipoamide transport via proton symport, no gene assigned.
- H+ [cytoplasm] + lipoamide [cytoplasm] => H+ [extracellular] + lipoamide [extracellular]. Lipoamide transport via proton symport (reversible), no gene assigned.
- H2O + trans-2,cis-9-octadecadienoyl-CoA => CoA + H+ + (9Z,12Z)-octadecadienoate in the cytoplasm. palmitoyl-CoA hydrolase (EC 3.1.2.-, 3.1.2.2), no gene assigned.
- ATP + CoA + (9Z,12Z)-octadecadienoate => AMP + diphosphate + trans-2,cis-9-octadecadienoyl-CoA in the cytoplasm. long-chain-fatty-acid---CoA ligase (EC 6.2.1.3), no gene assigned.